Metabolic pathways - Burkholderia multivorans ATCC BAA-247 (part 1 of 10)
KEGG pathway bmul01100
Organism: Burkholderia multivorans ATCC BAA-247 (Prokaryotes > Bacteria > Betaproteobacteria > Burkholderia)
Projected from a reference pathway through KEGG orthologs, so not all of it need apply to this organism.
Class: Pathway map

Fatty acid biosynthesis, elongation (module M00083, complete in this genome):
1) Acetyl-[acyl-carrier protein] + Malonyl-[acyl-carrier protein] <=> Acetoacetyl-[acp]. Acetyl-[acyl-carrier protein] + Malonyl-[acyl-carrier protein] <=> Acetoacetyl-[acp] + CO2 + Acyl-carrier protein (R04355, EC 2.3.1.179, 2.3.1.41). Catalysed by 3-oxoacyl-[acyl-carrier-protein] synthase I: NP80_4213, NP80_4217; 3-oxoacyl-[acyl-carrier-protein] synthase II: fabF (NP80_1227), NP80_4216.
2) Acetoacetyl-[acp] <=> (3R)-3-Hydroxybutanoyl-[acyl-carrier protein]. (3R)-3-Hydroxybutanoyl-[acyl-carrier protein] + NADP+ <=> Acetoacetyl-[acp] + NADPH + H+ (R04533, EC 1.1.1.100). Catalysed by 3-oxoacyl-[acyl-carrier protein] reductase: fabG (NP80_1225), NP80_1499, NP80_2414, NP80_2533, NP80_2565, NP80_2624, NP80_3636, NP80_4215, NP80_4741.
3) (3R)-3-Hydroxybutanoyl-[acyl-carrier protein] <=> But-2-enoyl-[acyl-carrier protein]. (3R)-3-Hydroxybutanoyl-[acyl-carrier protein] <=> But-2-enoyl-[acyl-carrier protein] + H2O (R04428, EC 4.2.1.59). Catalysed by 3-hydroxyacyl-[acyl-carrier-protein] dehydratase: fabZ (NP80_2067).
4) But-2-enoyl-[acyl-carrier protein] <=> Butyryl-[acp]. Butyryl-[acp] + NAD+ <=> But-2-enoyl-[acyl-carrier protein] + NADH + H+ (R04429, EC 1.3.1.9). Catalysed by enoyl-[acyl-carrier protein] reductase / trans-2-enoyl-CoA reductase (NAD+): NP80_3219.
5) Butyryl-[acp] + Malonyl-[acyl-carrier protein] <=> 3-Oxohexanoyl-[acp]. Butyryl-[acp] + Malonyl-[acyl-carrier protein] <=> 3-Oxohexanoyl-[acp] + CO2 + Acyl-carrier protein (R04952, EC 2.3.1.179, 2.3.1.41). Catalysed by 3-oxoacyl-[acyl-carrier-protein] synthase I: NP80_4213, NP80_4217; 3-oxoacyl-[acyl-carrier-protein] synthase II: fabF, NP80_4216.
6) 3-Oxohexanoyl-[acp] <=> (3R)-3-Hydroxyhexanoyl-[acyl-carrier protein]. (3R)-3-Hydroxyhexanoyl-[acyl-carrier protein] + NADP+ <=> 3-Oxohexanoyl-[acp] + NADPH + H+ (R04953, EC 1.1.1.100). Catalysed by 3-oxoacyl-[acyl-carrier protein] reductase: fabG, NP80_1499, NP80_2414, NP80_2533, NP80_2565, NP80_2624, NP80_3636, NP80_4215, NP80_4741.
7) (3R)-3-Hydroxyhexanoyl-[acyl-carrier protein] <=> trans-Hex-2-enoyl-[acp]. (3R)-3-Hydroxyhexanoyl-[acyl-carrier protein] <=> trans-Hex-2-enoyl-[acp] + H2O (R04954, EC 4.2.1.59). Catalysed by 3-hydroxyacyl-[acyl-carrier-protein] dehydratase: fabZ.
8) trans-Hex-2-enoyl-[acp] <=> Hexanoyl-[acp]. Hexanoyl-[acp] + NAD+ <=> trans-Hex-2-enoyl-[acp] + NADH + H+ (R04955, EC 1.3.1.9). Catalysed by enoyl-[acyl-carrier protein] reductase / trans-2-enoyl-CoA reductase (NAD+): NP80_3219.
9) Hexanoyl-[acp] + Malonyl-[acyl-carrier protein] <=> 3-Oxooctanoyl-[acp]. Hexanoyl-[acp] + Malonyl-[acyl-carrier protein] <=> 3-Oxooctanoyl-[acp] + CO2 + Acyl-carrier protein (R04957, EC 2.3.1.179, 2.3.1.41). Catalysed by 3-oxoacyl-[acyl-carrier-protein] synthase I: NP80_4213, NP80_4217; 3-oxoacyl-[acyl-carrier-protein] synthase II: fabF, NP80_4216.
10) 3-Oxooctanoyl-[acp] <=> (3R)-3-Hydroxyoctanoyl-[acyl-carrier protein]. (3R)-3-Hydroxyoctanoyl-[acyl-carrier protein] + NADP+ <=> 3-Oxooctanoyl-[acp] + NADPH + H+ (R04536, EC 1.1.1.100). Catalysed by 3-oxoacyl-[acyl-carrier protein] reductase: fabG, NP80_1499, NP80_2414, NP80_2533, NP80_2565, NP80_2624, NP80_3636, NP80_4215, NP80_4741.
11) (3R)-3-Hydroxyoctanoyl-[acyl-carrier protein] <=> trans-Oct-2-enoyl-[acp]. (3R)-3-Hydroxyoctanoyl-[acyl-carrier protein] <=> trans-Oct-2-enoyl-[acp] + H2O (R04537, EC 4.2.1.59). Catalysed by 3-hydroxyacyl-[acyl-carrier-protein] dehydratase: fabZ.
12) trans-Oct-2-enoyl-[acp] <=> Octanoyl-[acp]. Octanoyl-[acp] + NAD+ <=> trans-Oct-2-enoyl-[acp] + NADH + H+ (R04958, EC 1.3.1.9). Catalysed by enoyl-[acyl-carrier protein] reductase / trans-2-enoyl-CoA reductase (NAD+): NP80_3219.
13) Octanoyl-[acp] + Malonyl-[acyl-carrier protein] <=> 3-Oxodecanoyl-[acp]. Octanoyl-[acp] + Malonyl-[acyl-carrier protein] <=> 3-Oxodecanoyl-[acp] + CO2 + Acyl-carrier protein (R04960, EC 2.3.1.179, 2.3.1.41). Catalysed by 3-oxoacyl-[acyl-carrier-protein] synthase I: NP80_4213, NP80_4217; 3-oxoacyl-[acyl-carrier-protein] synthase II: fabF, NP80_4216.
14) 3-Oxodecanoyl-[acp] <=> (3R)-3-Hydroxydecanoyl-[acyl-carrier protein]. (3R)-3-Hydroxydecanoyl-[acyl-carrier protein] + NADP+ <=> 3-Oxodecanoyl-[acp] + NADPH (R04534, EC 1.1.1.100). Catalysed by 3-oxoacyl-[acyl-carrier protein] reductase: fabG, NP80_1499, NP80_2414, NP80_2533, NP80_2565, NP80_2624, NP80_3636, NP80_4215, NP80_4741.
15) (3R)-3-Hydroxydecanoyl-[acyl-carrier protein] <=> trans-Dec-2-enoyl-[acp]. (3R)-3-Hydroxydecanoyl-[acyl-carrier protein] <=> trans-Dec-2-enoyl-[acp] + H2O (R04535, EC 4.2.1.59). Catalysed by 3-hydroxyacyl-[acyl-carrier-protein] dehydratase: fabZ.
16) trans-Dec-2-enoyl-[acp] <=> Decanoyl-[acp]. Decanoyl-[acp] + NAD+ <=> trans-Dec-2-enoyl-[acp] + NADH + H+ (R04961, EC 1.3.1.9). Catalysed by enoyl-[acyl-carrier protein] reductase / trans-2-enoyl-CoA reductase (NAD+): NP80_3219.
17) Decanoyl-[acp] + Malonyl-[acyl-carrier protein] <=> 3-Oxododecanoyl-[acp]. Decanoyl-[acp] + Malonyl-[acyl-carrier protein] <=> 3-Oxododecanoyl-[acp] + CO2 + Acyl-carrier protein (R04963, EC 2.3.1.179, 2.3.1.41). Catalysed by 3-oxoacyl-[acyl-carrier-protein] synthase I: NP80_4213, NP80_4217; 3-oxoacyl-[acyl-carrier-protein] synthase II: fabF, NP80_4216.
18) 3-Oxododecanoyl-[acp] <=> (3R)-3-Hydroxydodecanoyl-[acyl-carrier protein]. (3R)-3-Hydroxydodecanoyl-[acyl-carrier protein] + NADP+ <=> 3-Oxododecanoyl-[acp] + NADPH + H+ (R04964, EC 1.1.1.100). Catalysed by 3-oxoacyl-[acyl-carrier protein] reductase: fabG, NP80_1499, NP80_2414, NP80_2533, NP80_2565, NP80_2624, NP80_3636, NP80_4215, NP80_4741.
19) (3R)-3-Hydroxydodecanoyl-[acyl-carrier protein] <=> trans-Dodec-2-enoyl-[acp]. (3R)-3-Hydroxydodecanoyl-[acyl-carrier protein] <=> trans-Dodec-2-enoyl-[acp] + H2O (R04965, EC 4.2.1.59). Catalysed by 3-hydroxyacyl-[acyl-carrier-protein] dehydratase: fabZ.
20) trans-Dodec-2-enoyl-[acp] <=> Dodecanoyl-[acyl-carrier protein]. Dodecanoyl-[acyl-carrier protein] + NAD+ <=> trans-Dodec-2-enoyl-[acp] + NADH + H+ (R04724, EC 1.3.1.9). Catalysed by enoyl-[acyl-carrier protein] reductase / trans-2-enoyl-CoA reductase (NAD+): NP80_3219.
21) Dodecanoyl-[acyl-carrier protein] + Malonyl-[acyl-carrier protein] <=> 3-Oxotetradecanoyl-[acp]. Dodecanoyl-[acyl-carrier protein] + Malonyl-[acyl-carrier protein] <=> 3-Oxotetradecanoyl-[acp] + CO2 + Acyl-carrier protein (R04726, EC 2.3.1.179, 2.3.1.41). Catalysed by 3-oxoacyl-[acyl-carrier-protein] synthase I: NP80_4213, NP80_4217; 3-oxoacyl-[acyl-carrier-protein] synthase II: fabF, NP80_4216.
22) 3-Oxotetradecanoyl-[acp] <=> (3R)-3-Hydroxytetradecanoyl-[acyl-carrier protein]. (3R)-3-Hydroxytetradecanoyl-[acyl-carrier protein] + NADP+ <=> 3-Oxotetradecanoyl-[acp] + NADPH + H+ (R04566, EC 1.1.1.100). Catalysed by 3-oxoacyl-[acyl-carrier protein] reductase: fabG, NP80_1499, NP80_2414, NP80_2533, NP80_2565, NP80_2624, NP80_3636, NP80_4215, NP80_4741.
23) (3R)-3-Hydroxytetradecanoyl-[acyl-carrier protein] <=> trans-Tetradec-2-enoyl-[acp]. (3R)-3-Hydroxytetradecanoyl-[acyl-carrier protein] <=> trans-Tetradec-2-enoyl-[acp] + H2O (R04568, EC 4.2.1.59). Catalysed by 3-hydroxyacyl-[acyl-carrier-protein] dehydratase: fabZ.
24) trans-Tetradec-2-enoyl-[acp] <=> Tetradecanoyl-[acp]. Tetradecanoyl-[acp] + NAD+ <=> trans-Tetradec-2-enoyl-[acp] + NADH + H+ (R04966, EC 1.3.1.9). Catalysed by enoyl-[acyl-carrier protein] reductase / trans-2-enoyl-CoA reductase (NAD+): NP80_3219.
25) Tetradecanoyl-[acp] + Malonyl-[acyl-carrier protein] <=> 3-Oxohexadecanoyl-[acp]. Tetradecanoyl-[acp] + Malonyl-[acyl-carrier protein] <=> 3-Oxohexadecanoyl-[acp] + CO2 + Acyl-carrier protein (R04968, EC 2.3.1.179, 2.3.1.41). Catalysed by 3-oxoacyl-[acyl-carrier-protein] synthase I: NP80_4213, NP80_4217; 3-oxoacyl-[acyl-carrier-protein] synthase II: fabF, NP80_4216.
26) 3-Oxohexadecanoyl-[acp] <=> (3R)-3-Hydroxypalmitoyl-[acyl-carrier protein]. (3R)-3-Hydroxypalmitoyl-[acyl-carrier protein] + NADP+ <=> 3-Oxohexadecanoyl-[acp] + NADPH + H+ (R04543, EC 1.1.1.100). Catalysed by 3-oxoacyl-[acyl-carrier protein] reductase: fabG, NP80_1499, NP80_2414, NP80_2533, NP80_2565, NP80_2624, NP80_3636, NP80_4215, NP80_4741.
27) (3R)-3-Hydroxypalmitoyl-[acyl-carrier protein] <=> trans-Hexadec-2-enoyl-[acp]. (3R)-3-Hydroxypalmitoyl-[acyl-carrier protein] <=> trans-Hexadec-2-enoyl-[acp] + H2O (R04544, EC 4.2.1.59). Catalysed by 3-hydroxyacyl-[acyl-carrier-protein] dehydratase: fabZ.
28) trans-Hexadec-2-enoyl-[acp] <=> Hexadecanoyl-[acp]. Hexadecanoyl-[acp] + NAD+ <=> trans-Hexadec-2-enoyl-[acp] + NADH + H+ (R04969, EC 1.3.1.9). Catalysed by enoyl-[acyl-carrier protein] reductase / trans-2-enoyl-CoA reductase (NAD+): NP80_3219.

beta-Oxidation (module M00087, complete in this genome):
1) Palmitoyl-CoA <=> trans-Hexadec-2-enoyl-CoA. Palmitoyl-CoA + FAD <=> trans-Hexadec-2-enoyl-CoA + FADH2 (R01279, EC 1.3.8.7). Catalysed by acyl-CoA dehydrogenase: NP80_1759, NP80_3474, NP80_4241.
2) trans-Hexadec-2-enoyl-CoA <=> (S)-3-Hydroxyhexadecanoyl-CoA. (S)-3-Hydroxyhexadecanoyl-CoA <=> trans-Hexadec-2-enoyl-CoA + H2O (R04738, EC 4.2.1.17). Catalysed by enoyl-CoA hydratase: NP80_577.
3) (S)-3-Hydroxyhexadecanoyl-CoA <=> 3-Oxopalmitoyl-CoA. (S)-3-Hydroxyhexadecanoyl-CoA + NAD+ <=> 3-Oxopalmitoyl-CoA + NADH + H+ (R04737, EC 1.1.1.35). Catalysed by 3-hydroxyacyl-CoA dehydrogenase: NP80_1966, NP80_2854, NP80_2995.
4) 3-Oxopalmitoyl-CoA <=> Tetradecanoyl-CoA + Acetyl-CoA. Tetradecanoyl-CoA + Acetyl-CoA <=> CoA + 3-Oxopalmitoyl-CoA (R03991, EC 2.3.1.16). Catalysed by acetyl-CoA acyltransferase: NP80_2853.
5) Tetradecanoyl-CoA <=> trans-Tetradec-2-enoyl-CoA. Tetradecanoyl-CoA + FAD <=> trans-Tetradec-2-enoyl-CoA + FADH2 (R03990, EC 1.3.8.7). Catalysed by acyl-CoA dehydrogenase: NP80_1759, NP80_3474, NP80_4241.
6) trans-Tetradec-2-enoyl-CoA <=> (S)-3-Hydroxytetradecanoyl-CoA. (S)-3-Hydroxytetradecanoyl-CoA <=> trans-Tetradec-2-enoyl-CoA + H2O (R04740, EC 4.2.1.17). Catalysed by enoyl-CoA hydratase: NP80_577.
7) (S)-3-Hydroxytetradecanoyl-CoA <=> 3-Oxotetradecanoyl-CoA. (S)-3-Hydroxytetradecanoyl-CoA + NAD+ <=> 3-Oxotetradecanoyl-CoA + NADH (R04739, EC 1.1.1.35). Catalysed by 3-hydroxyacyl-CoA dehydrogenase: NP80_1966, NP80_2854, NP80_2995.
8) 3-Oxotetradecanoyl-CoA <=> Lauroyl-CoA + Acetyl-CoA. Lauroyl-CoA + Acetyl-CoA <=> CoA + 3-Oxotetradecanoyl-CoA (R03858, EC 2.3.1.16). Catalysed by acetyl-CoA acyltransferase: NP80_2853.
9) Lauroyl-CoA <=> 2-trans-Dodecenoyl-CoA. Lauroyl-CoA + FAD <=> 2-trans-Dodecenoyl-CoA + FADH2 (R03857, EC 1.3.8.7). Catalysed by acyl-CoA dehydrogenase: NP80_1759, NP80_3474, NP80_4241.
10) 2-trans-Dodecenoyl-CoA <=> (S)-3-Hydroxydodecanoyl-CoA. (S)-3-Hydroxydodecanoyl-CoA <=> 2-trans-Dodecenoyl-CoA + H2O (R04170, EC 4.2.1.17). Catalysed by enoyl-CoA hydratase: NP80_577.
11) (S)-3-Hydroxydodecanoyl-CoA <=> 3-Oxododecanoyl-CoA. (S)-3-Hydroxydodecanoyl-CoA + NAD+ <=> 3-Oxododecanoyl-CoA + NADH + H+ (R04741, EC 1.1.1.35). Catalysed by 3-hydroxyacyl-CoA dehydrogenase: NP80_1966, NP80_2854, NP80_2995.
12) 3-Oxododecanoyl-CoA <=> Decanoyl-CoA + Acetyl-CoA. Decanoyl-CoA + Acetyl-CoA <=> CoA + 3-Oxododecanoyl-CoA (R04742, EC 2.3.1.16). Catalysed by acetyl-CoA acyltransferase: NP80_2853.
13) Decanoyl-CoA <=> trans-Dec-2-enoyl-CoA. Decanoyl-CoA + FAD <=> trans-Dec-2-enoyl-CoA + FADH2 (R04754, EC 1.3.8.7). Catalysed by acyl-CoA dehydrogenase: NP80_1759, NP80_3474, NP80_4241.
14) trans-Dec-2-enoyl-CoA <=> (S)-Hydroxydecanoyl-CoA. (S)-Hydroxydecanoyl-CoA <=> trans-Dec-2-enoyl-CoA + H2O (R04744, EC 4.2.1.17). Catalysed by enoyl-CoA hydratase: NP80_577.
15) (S)-Hydroxydecanoyl-CoA <=> 3-Oxodecanoyl-CoA. (S)-Hydroxydecanoyl-CoA + NAD+ <=> 3-Oxodecanoyl-CoA + NADH + H+ (R04743, EC 1.1.1.35). Catalysed by 3-hydroxyacyl-CoA dehydrogenase: NP80_1966, NP80_2854, NP80_2995.
16) 3-Oxodecanoyl-CoA <=> Octanoyl-CoA + Acetyl-CoA. Octanoyl-CoA + Acetyl-CoA <=> CoA + 3-Oxodecanoyl-CoA (R03778, EC 2.3.1.16). Catalysed by acetyl-CoA acyltransferase: NP80_2853.
17) Octanoyl-CoA <=> trans-Oct-2-enoyl-CoA. Octanoyl-CoA + FAD <=> trans-Oct-2-enoyl-CoA + FADH2 (R03777, EC 1.3.8.7). Catalysed by acyl-CoA dehydrogenase: NP80_1759, NP80_3474, NP80_4241.
18) trans-Oct-2-enoyl-CoA <=> (S)-3-Hydroxyoctanoyl-CoA. (S)-3-Hydroxyoctanoyl-CoA <=> trans-Oct-2-enoyl-CoA + H2O (R04746, EC 4.2.1.17). Catalysed by enoyl-CoA hydratase: NP80_577.
19) (S)-3-Hydroxyoctanoyl-CoA <=> 3-Oxooctanoyl-CoA. (S)-3-Hydroxyoctanoyl-CoA + NAD+ <=> 3-Oxooctanoyl-CoA + NADH + H+ (R04745, EC 1.1.1.35). Catalysed by 3-hydroxyacyl-CoA dehydrogenase: NP80_1966, NP80_2854, NP80_2995.
20) 3-Oxooctanoyl-CoA <=> Hexanoyl-CoA + Acetyl-CoA. Hexanoyl-CoA + Acetyl-CoA <=> CoA + 3-Oxooctanoyl-CoA (R04747, EC 2.3.1.16). Catalysed by acetyl-CoA acyltransferase: NP80_2853.
21) Hexanoyl-CoA <=> trans-Hex-2-enoyl-CoA. Hexanoyl-CoA + FAD <=> trans-Hex-2-enoyl-CoA + FADH2 (R04751, EC 1.3.8.7). Catalysed by acyl-CoA dehydrogenase: NP80_1759, NP80_3474, NP80_4241.
22) trans-Hex-2-enoyl-CoA <=> (S)-Hydroxyhexanoyl-CoA. (S)-Hydroxyhexanoyl-CoA <=> trans-Hex-2-enoyl-CoA + H2O (R04749, EC 4.2.1.17). Catalysed by enoyl-CoA hydratase: NP80_577.
23) (S)-Hydroxyhexanoyl-CoA <=> 3-Oxohexanoyl-CoA. (S)-Hydroxyhexanoyl-CoA + NAD+ <=> 3-Oxohexanoyl-CoA + NADH + H+ (R04748, EC 1.1.1.35). Catalysed by 3-hydroxyacyl-CoA dehydrogenase: NP80_1966, NP80_2854, NP80_2995.
24) 3-Oxohexanoyl-CoA <=> Butanoyl-CoA + Acetyl-CoA. Acetyl-CoA + Butanoyl-CoA <=> CoA + 3-Oxohexanoyl-CoA (R01177, EC 2.3.1.16, 2.3.1.9). Catalysed by acetyl-CoA C-acetyltransferase: NP80_1850, NP80_1964, NP80_2888, NP80_5410, NP80_5429; acetyl-CoA acyltransferase: NP80_2853.
25) Butanoyl-CoA <=> Crotonoyl-CoA. Butanoyl-CoA + FAD <=> FADH2 + Crotonoyl-CoA (R01175, EC 1.3.8.7). Catalysed by acyl-CoA dehydrogenase: NP80_1759, NP80_3474, NP80_4241.
26) Crotonoyl-CoA <=> (S)-3-Hydroxybutanoyl-CoA. (S)-3-Hydroxybutanoyl-CoA <=> Crotonoyl-CoA + H2O (R03026, EC 4.2.1.150, 4.2.1.17). Catalysed by enoyl-CoA hydratase: NP80_577; short-chain-enoyl-CoA hydratase: NP80_5626.
27) (S)-3-Hydroxybutanoyl-CoA <=> Acetoacetyl-CoA. (S)-3-Hydroxybutanoyl-CoA + NAD+ <=> Acetoacetyl-CoA + NADH + H+ (R01975, EC 1.1.1.35). Catalysed by 3-hydroxyacyl-CoA dehydrogenase: NP80_1966, NP80_2854, NP80_2995.
28) Acetoacetyl-CoA <=> Acetyl-CoA. 2 Acetyl-CoA <=> CoA + Acetoacetyl-CoA (R00238, EC 2.3.1.16, 2.3.1.9). Catalysed by acetyl-CoA C-acetyltransferase: NP80_1850, NP80_1964, NP80_2888, NP80_5410, NP80_5429; acetyl-CoA acyltransferase: NP80_2853.

Citrate cycle (TCA cycle, Krebs cycle) (module M00009, complete in this genome):
1) Acetyl-CoA + Oxaloacetate <=> Citrate. Citrate + CoA <=> Acetyl-CoA + H2O + Oxaloacetate (R00351, EC 2.3.3.1, 2.3.3.5). Catalysed by citrate synthase: NP80_2678, gltA (NP80_3930); 2-methylcitrate synthase: NP80_3265.
2) Citrate <=> Isocitrate. Citrate <=> cis-Aconitate + H2O (R01325, EC 4.2.1.3). Catalysed by aconitate hydratase: acnA (NP80_3919); aconitate hydratase 2 / 2-methylisocitrate dehydratase: acnB (NP80_3569). Then: Isocitrate <=> cis-Aconitate + H2O (R01900, EC 4.2.1.3). Catalysed by aconitate hydratase: acnA; aconitate hydratase 2 / 2-methylisocitrate dehydratase: acnB. Alternatively: Citrate <=> Isocitrate (R01324, EC 4.2.1.3). Catalysed by aconitate hydratase: acnA; aconitate hydratase 2 / 2-methylisocitrate dehydratase: acnB.
3) Isocitrate <=> 2-Oxoglutarate. Isocitrate + NADP+ <=> Oxalosuccinate + NADPH + H+ (R01899, EC 1.1.1.42). Catalysed by isocitrate dehydrogenase: NP80_2668, icd (NP80_2669). Then: Oxalosuccinate <=> 2-Oxoglutarate + CO2 (R00268, EC 1.1.1.42). Catalysed by isocitrate dehydrogenase: NP80_2668, icd. Alternatively: Isocitrate + NADP+ <=> 2-Oxoglutarate + CO2 + NADPH + H+ (R00267, EC 1.1.1.42). Catalysed by isocitrate dehydrogenase: NP80_2668, icd.
4) 2-Oxoglutarate + Enzyme N6-(lipoyl)lysine => [Dihydrolipoyllysine-residue succinyltransferase] S-succinyldihydrolipoyllysine. 2-Oxoglutarate + Thiamin diphosphate <=> 3-Carboxy-1-hydroxypropyl-ThPP + CO2 (R00621, EC 1.2.4.2). Catalysed by 2-oxoglutarate dehydrogenase E1 component: sucA (NP80_1587). Then: 3-Carboxy-1-hydroxypropyl-ThPP + Enzyme N6-(lipoyl)lysine <=> [Dihydrolipoyllysine-residue succinyltransferase] S-succinyldihydrolipoyllysine + Thiamin diphosphate (R03316, EC 1.2.4.2). Catalysed by 2-oxoglutarate dehydrogenase E1 component: sucA. Alternatively: 2-Oxoglutarate + Enzyme N6-(lipoyl)lysine <=> [Dihydrolipoyllysine-residue succinyltransferase] S-succinyldihydrolipoyllysine + CO2 (R01700, EC 1.2.4.2). Catalysed by 2-oxoglutarate dehydrogenase E1 component: sucA.
5) [Dihydrolipoyllysine-residue succinyltransferase] S-succinyldihydrolipoyllysine => Succinyl-CoA + Enzyme N6-(dihydrolipoyl)lysine. Succinyl-CoA + Enzyme N6-(dihydrolipoyl)lysine <=> CoA + [Dihydrolipoyllysine-residue succinyltransferase] S-succinyldihydrolipoyllysine (R02570, EC 2.3.1.61). Catalysed by 2-oxoglutarate dehydrogenase E2 component (dihydrolipoamide succinyltransferase): sucB (NP80_1588).
6) Enzyme N6-(dihydrolipoyl)lysine <=> Enzyme N6-(lipoyl)lysine. Enzyme N6-(dihydrolipoyl)lysine + NAD+ <=> Enzyme N6-(lipoyl)lysine + NADH + H+ (R07618, EC 1.8.1.4). Catalysed by dihydrolipoyl dehydrogenase: lpdA (NP80_1589), lpdA (NP80_2253), NP80_4655.
7) Succinyl-CoA <=> Succinate. ATP + Succinate + CoA <=> ADP + Orthophosphate + Succinyl-CoA (R00405, EC 6.2.1.5). Catalysed by succinyl-CoA synthetase alpha subunit: sucD (NP80_2783); succinyl-CoA synthetase beta subunit: sucC (NP80_2784). Alternatively: Succinyl-CoA + Acetate <=> Acetyl-CoA + Succinate (R10343, EC 2.8.3.18). Catalysed by succinyl-CoA:acetate CoA-transferase: NP80_4153.
8) Succinate <=> Fumarate. Quinone + Succinate <=> Hydroquinone + Fumarate (R02164, EC 1.3.5.1). Catalysed by succinate dehydrogenase flavoprotein subunit: sdhA (NP80_3927); succinate dehydrogenase iron-sulfur subunit: NP80_3928, NP80_5567; succinate dehydrogenase cytochrome b subunit: sdhC (NP80_3925); succinate dehydrogenase membrane anchor subunit: sdhD (NP80_3926).
9) Fumarate <=> (S)-Malate. (S)-Malate <=> Fumarate + H2O (R01082, EC 4.2.1.2). Catalysed by fumarate hydratase, class I: NP80_2310; fumarate hydratase, class II: fumC (NP80_1191).
10) (S)-Malate <=> Oxaloacetate. (S)-Malate + NAD+ <=> Oxaloacetate + NADH + H+ (R00342, EC 1.1.1.37). Catalysed by malate dehydrogenase: mdh (NP80_3923).

Tetrahydrofolate biosynthesis, GTP => THF (module M00126, complete in this genome):
1) GTP <=> Formamidopyrimidine nucleoside triphosphate. GTP + H2O <=> Formamidopyrimidine nucleoside triphosphate (R00428, EC 3.5.4.16). Catalysed by GTP cyclohydrolase IA: folE (NP80_3446); GTP cyclohydrolase IB: folE2 (NP80_3848).
2) Formamidopyrimidine nucleoside triphosphate <=> 2,5-Diaminopyrimidine nucleoside triphosphate. Formamidopyrimidine nucleoside triphosphate + H2O <=> 2,5-Diaminopyrimidine nucleoside triphosphate + Formate (R05046, EC 3.5.4.16). Catalysed by GTP cyclohydrolase IA: folE; GTP cyclohydrolase IB: folE2.
3) 2,5-Diaminopyrimidine nucleoside triphosphate <=> 2,5-Diamino-6-(5'-triphosphoryl-3',4'-trihydroxy-2'-oxopentyl)-amino-4-oxopyrimidine (R05048, EC 3.5.4.16). Catalysed by GTP cyclohydrolase IA: folE; GTP cyclohydrolase IB: folE2.
4) 2,5-Diamino-6-(5'-triphosphoryl-3',4'-trihydroxy-2'-oxopentyl)-amino-4-oxopyrimidine <=> 7,8-Dihydroneopterin 3'-triphosphate. 7,8-Dihydroneopterin 3'-triphosphate + H2O <=> 2,5-Diamino-6-(5'-triphosphoryl-3',4'-trihydroxy-2'-oxopentyl)-amino-4-oxopyrimidine (R04639, EC 3.5.4.16). Catalysed by GTP cyclohydrolase IA: folE; GTP cyclohydrolase IB: folE2.
5) 7,8-Dihydroneopterin 3'-triphosphate <=> Dihydroneopterin phosphate. 7,8-Dihydroneopterin 3'-triphosphate + H2O <=> Dihydroneopterin phosphate + Diphosphate (R04638, EC 3.6.1.67). Catalysed by dihydroneopterin triphosphate diphosphatase: NP80_2858.
6) Dihydroneopterin phosphate <=> 7,8-Dihydroneopterin. Reaction R04621. No gene is listed for this step.
7) 7,8-Dihydroneopterin <=> 6-(Hydroxymethyl)-7,8-dihydropterin. 7,8-Dihydroneopterin <=> Glycolaldehyde + 6-(Hydroxymethyl)-7,8-dihydropterin (R03504, EC 4.1.2.25). Catalysed by 7,8-dihydroneopterin aldolase/epimerase/oxygenase: NP80_3101, NP80_5027.
8) 6-(Hydroxymethyl)-7,8-dihydropterin <=> 6-Hydroxymethyl-7,8-dihydropterin diphosphate. ATP + 6-(Hydroxymethyl)-7,8-dihydropterin <=> AMP + 6-Hydroxymethyl-7,8-dihydropterin diphosphate (R03503, EC 2.7.6.3). Catalysed by 2-amino-4-hydroxy-6-hydroxymethyldihydropteridine diphosphokinase: folK (NP80_790).
9) From the product of step 7: 6-(Hydroxymethyl)-7,8-dihydropterin <=> Dihydropteroate. 6-(Hydroxymethyl)-7,8-dihydropterin + 4-Aminobenzoate <=> Dihydropteroate + H2O (R03066, EC 2.5.1.15). Catalysed by dihydropteroate synthase: folP (NP80_1384).
10) From the product of step 8: 6-Hydroxymethyl-7,8-dihydropterin diphosphate <=> Dihydropteroate. 6-Hydroxymethyl-7,8-dihydropterin diphosphate + 4-Aminobenzoate <=> Diphosphate + Dihydropteroate (R03067, EC 2.5.1.15). Catalysed by dihydropteroate synthase: folP.
11) Dihydropteroate <=> Dihydrofolate. ATP + Dihydropteroate + L-Glutamate <=> ADP + Orthophosphate + Dihydrofolate (R02237, EC 6.3.2.12, 6.3.2.17). Catalysed by dihydrofolate synthase / folylpolyglutamate synthase: folC (NP80_3950).
12) Dihydrofolate <=> Tetrahydrofolate. Tetrahydrofolate + NAD+ <=> Dihydrofolate + NADH + H+ (R00936, EC 1.5.1.3). Catalysed by dihydrofolate reductase: NP80_1183. Alternatively: Tetrahydrofolate + NADP+ <=> Dihydrofolate + NADPH + H+ (R00939, EC 1.5.1.3). Catalysed by dihydrofolate reductase: NP80_1183.

De novo purine biosynthesis, PRPP + glutamine => IMP (module M00048, complete in this genome):
1) 5-Phospho-alpha-D-ribose 1-diphosphate + L-Glutamine <=> 5-Phosphoribosylamine. 5-Phosphoribosylamine + Diphosphate + L-Glutamate <=> L-Glutamine + 5-Phospho-alpha-D-ribose 1-diphosphate + H2O (R01072, EC 2.4.2.14). Catalysed by amidophosphoribosyltransferase: purF (NP80_3953).
2) 5-Phosphoribosylamine <=> 5'-Phosphoribosylglycinamide. ATP + 5-Phosphoribosylamine + Glycine <=> ADP + Orthophosphate + 5'-Phosphoribosylglycinamide (R04144, EC 6.3.4.13). Catalysed by phosphoribosylamine---glycine ligase: purD (NP80_2417).
3) 5'-Phosphoribosylglycinamide <=> 5'-Phosphoribosyl-N-formylglycinamide. 10-Formyltetrahydrofolate + 5'-Phosphoribosylglycinamide <=> Tetrahydrofolate + 5'-Phosphoribosyl-N-formylglycinamide (R04325, EC 2.1.2.2). Catalysed by phosphoribosylglycinamide formyltransferase 1: purN (NP80_2654). Alternatively: Formate + ATP + 5'-Phosphoribosylglycinamide <=> ADP + Orthophosphate + 5'-Phosphoribosyl-N-formylglycinamide (R06974, EC 6.3.1.21). Catalysed by phosphoribosylglycinamide formyltransferase 2: purT (NP80_2440).
4) 5'-Phosphoribosyl-N-formylglycinamide <=> 2-(Formamido)-N1-(5'-phosphoribosyl)acetamidine. ATP + 5'-Phosphoribosyl-N-formylglycinamide + L-Glutamine + H2O <=> ADP + Orthophosphate + 2-(Formamido)-N1-(5'-phosphoribosyl)acetamidine + L-Glutamate (R04463, EC 6.3.5.3). Catalysed by phosphoribosylformylglycinamidine synthase: purL (NP80_1974).
5) 2-(Formamido)-N1-(5'-phosphoribosyl)acetamidine <=> Aminoimidazole ribotide. ATP + 2-(Formamido)-N1-(5'-phosphoribosyl)acetamidine <=> ADP + Orthophosphate + Aminoimidazole ribotide (R04208, EC 6.3.3.1). Catalysed by phosphoribosylformylglycinamidine cyclo-ligase: purM (NP80_794).
6) Aminoimidazole ribotide <=> 5-Carboxyamino-1-(5-phospho-D-ribosyl)imidazole. ATP + Aminoimidazole ribotide + HCO3- <=> ADP + Orthophosphate + 5-Carboxyamino-1-(5-phospho-D-ribosyl)imidazole (R07404, EC 6.3.4.18). Catalysed by 5-(carboxyamino)imidazole ribonucleotide synthase: purK (NP80_2763).
7) 5-Carboxyamino-1-(5-phospho-D-ribosyl)imidazole <=> 1-(5-Phospho-D-ribosyl)-5-amino-4-imidazolecarboxylate (R07405, EC 5.4.99.18). Catalysed by 5-(carboxyamino)imidazole ribonucleotide mutase: purE (NP80_2764).
8) 1-(5-Phospho-D-ribosyl)-5-amino-4-imidazolecarboxylate <=> 1-(5'-Phosphoribosyl)-5-amino-4-(N-succinocarboxamide)-imidazole. ATP + 1-(5-Phospho-D-ribosyl)-5-amino-4-imidazolecarboxylate + L-Aspartate <=> ADP + Orthophosphate + 1-(5'-Phosphoribosyl)-5-amino-4-(N-succinocarboxamide)-imidazole (R04591, EC 6.3.2.6). Catalysed by phosphoribosylaminoimidazole-succinocarboxamide synthase: purC (NP80_2765).
9) 1-(5'-Phosphoribosyl)-5-amino-4-(N-succinocarboxamide)-imidazole <=> 1-(5'-Phosphoribosyl)-5-amino-4-imidazolecarboxamide. 1-(5'-Phosphoribosyl)-5-amino-4-(N-succinocarboxamide)-imidazole <=> Fumarate + 1-(5'-Phosphoribosyl)-5-amino-4-imidazolecarboxamide (R04559, EC 4.3.2.2). Catalysed by adenylosuccinate lyase: purB (NP80_701).
10) 1-(5'-Phosphoribosyl)-5-amino-4-imidazolecarboxamide <=> 1-(5'-Phosphoribosyl)-5-formamido-4-imidazolecarboxamide. 10-Formyltetrahydrofolate + 1-(5'-Phosphoribosyl)-5-amino-4-imidazolecarboxamide <=> Tetrahydrofolate + 1-(5'-Phosphoribosyl)-5-formamido-4-imidazolecarboxamide (R04560, EC 2.1.2.3). Catalysed by phosphoribosylaminoimidazolecarboxamide formyltransferase / IMP cyclohydrolase: purH (NP80_725).
11) 1-(5'-Phosphoribosyl)-5-formamido-4-imidazolecarboxamide <=> IMP. IMP + H2O <=> 1-(5'-Phosphoribosyl)-5-formamido-4-imidazolecarboxamide (R01127, EC 3.5.4.10). Catalysed by phosphoribosylaminoimidazolecarboxamide formyltransferase / IMP cyclohydrolase: purH.

Pentose phosphate pathway (Pentose phosphate cycle) (module M00004, complete in this genome):
1) beta-D-Glucose 6-phosphate <=> D-Glucono-1,5-lactone 6-phosphate. beta-D-Glucose 6-phosphate + NADP+ <=> D-Glucono-1,5-lactone 6-phosphate + NADPH + H+ (R02736, EC 1.1.1.363, 1.1.1.49). Catalysed by glucose-6-phosphate 1-dehydrogenase: zwf (NP80_1055), zwf (NP80_5192). Alternatively: beta-D-Glucose 6-phosphate + NAD+ <=> D-Glucono-1,5-lactone 6-phosphate + NADH + H+ (R10907, EC 1.1.1.363). Catalysed by glucose-6-phosphate 1-dehydrogenase: zwf.
2) D-Glucono-1,5-lactone 6-phosphate <=> 6-Phospho-D-gluconate. D-Glucono-1,5-lactone 6-phosphate + H2O <=> 6-Phospho-D-gluconate (R02035, EC 3.1.1.31). Catalysed by 6-phosphogluconolactonase: NP80_1054; 6-phosphogluconolactonase: NP80_2301, NP80_2443, NP80_4009.
3) 6-Phospho-D-gluconate <=> D-Ribulose 5-phosphate. 6-Phospho-D-gluconate + NADP+ <=> D-Ribulose 5-phosphate + CO2 + NADPH + H+ (R01528, EC 1.1.1.44). Catalysed by 6-phosphogluconate dehydrogenase: gnd (NP80_3899). Alternatively: 6-Phospho-D-gluconate + NAD+ <=> D-Ribulose 5-phosphate + CO2 + NADH + H+ (R10221, EC 1.1.1.343). Catalysed by 6-phosphogluconate dehydrogenase: gnd.
4) D-Ribulose 5-phosphate <=> D-Xylulose 5-phosphate (R01529, EC 5.1.3.1). Catalysed by ribulose-phosphate 3-epimerase: rpe (NP80_568).
5) From the product of step 3: D-Ribulose 5-phosphate <=> D-Ribose 5-phosphate. D-Ribose 5-phosphate <=> D-Ribulose 5-phosphate (R01056, EC 5.3.1.6). Catalysed by ribose 5-phosphate isomerase A: rpiA (NP80_1651).
6) D-Ribose 5-phosphate + D-Xylulose 5-phosphate <=> Sedoheptulose 7-phosphate + D-Glyceraldehyde 3-phosphate. Sedoheptulose 7-phosphate + D-Glyceraldehyde 3-phosphate <=> D-Ribose 5-phosphate + D-Xylulose 5-phosphate (R01641, EC 2.2.1.1). Catalysed by transketolase: NP80_3727, NP80_3728, tkt (NP80_673).
7) Sedoheptulose 7-phosphate + D-Glyceraldehyde 3-phosphate <=> D-Erythrose 4-phosphate + D-Fructose 6-phosphate (R08575, EC 2.2.1.2). Catalysed by transaldolase: tal (NP80_2456).
8) D-Erythrose 4-phosphate + D-Xylulose 5-phosphate <=> D-Fructose 6-phosphate + D-Glyceraldehyde 3-phosphate. D-Fructose 6-phosphate + D-Glyceraldehyde 3-phosphate <=> D-Erythrose 4-phosphate + D-Xylulose 5-phosphate (R01067, EC 2.2.1.1). Catalysed by transketolase: NP80_3727, NP80_3728, tkt.
9) D-Fructose 6-phosphate <=> alpha-D-Glucose 6-phosphate. alpha-D-Glucose 6-phosphate <=> D-Fructose 6-phosphate (R13199, EC 5.3.1.9). Catalysed by glucose-6-phosphate isomerase: NP80_1977.
10) alpha-D-Glucose 6-phosphate <=> beta-D-Glucose 6-phosphate (R02739, EC 5.3.1.9). Catalysed by glucose-6-phosphate isomerase: NP80_1977.

Valine/isoleucine biosynthesis, pyruvate => valine / 2-oxobutanoate => isoleucine (module M00019, complete in this genome):
1) Pyruvate <=> (S)-2-Acetolactate. (S)-2-Acetolactate + CO2 <=> 2 Pyruvate (R00226, EC 2.2.1.6). Catalysed by acetolactate synthase I/II/III large subunit: ilvB (NP80_2386), NP80_264, NP80_3770, NP80_4022, NP80_4618; acetolactate synthase I/III small subunit: ilvN (NP80_2385).
2) (S)-2-Acetolactate <=> 3-Hydroxy-3-methyl-2-oxobutanoic acid (R05071, EC 1.1.1.86). Catalysed by ketol-acid reductoisomerase: ilvC (NP80_2384).
